Cardiolipin Biosynthesis CL(22:6(4Z,7Z,10Z,13Z,16Z,19Z)/16:1(9Z)/14:0/22:6(4Z,7Z,10Z,13Z,16Z,19Z)) (SMP0317172)

Organism: Mus musculus
Category: Metabolite Pathway / Metabolic

Reactions among these elements:
1. Dihydroxyacetone phosphate + NADH => Glycerol 3-phosphate + NAD; catalysed by Glycerol-3-phosphate dehydrogenase [NAD(+)], cytoplasmic (Gpd1)
2. Docosahexaenoyl-CoA + Glycerol 3-phosphate => Coenzyme A + LysoPA(22:6(4Z,7Z,10Z,13Z,16Z,19Z)/0:0); catalysed by Glycerol-3-phosphate acyltransferase (Gpam)
3. LysoPA(22:6(4Z,7Z,10Z,13Z,16Z,19Z)/0:0) + Palmitoleyl-CoA => PA(22:6(4Z,7Z,10Z,13Z,16Z,19Z)/16:1(9Z)) + Coenzyme A; catalysed by 1-Acyl-sn-glycerol-3-phosphate acyltransferase epsilon (Agpat5)
4. Cytidine triphosphate + PA(22:6(4Z,7Z,10Z,13Z,16Z,19Z)/16:1(9Z)) => Pyrophosphate + CDP-DG(22:6(4Z,7Z,10Z,13Z,16Z,19Z)/16:1(9Z)); catalysed by Phosphatidate cytidylyltransferase 2 (Cds2)
5. CDP-DG(22:6(4Z,7Z,10Z,13Z,16Z,19Z)/16:1(9Z)) + Glycerol 3-phosphate => PGP(22:6(4Z,7Z,10Z,13Z,16Z,19Z)/16:1(9Z)) + Cytidine monophosphate; catalysed by CDP-diacylglycerol--glycerol-3-phosphate 3-phosphatidyltransferase, mitochondrial (Pgs1)

Proteins:
Glycerol-3-phosphate dehydrogenase [NAD(+)], cytoplasmic (Gpd1, P13707); Glycerol-3-phosphate dehydrogenase [NAD(+)], cytoplasmic (Gpd1, Q5DTS5); 1-Acyl-sn-glycerol-3-phosphate acyltransferase epsilon (Agpat5, Q9D1E8); 1-acyl-sn-glycerol-3-phosphate acyltransferase epsilon (Agpat5, Q8CGN6); Phosphatidate cytidylyltransferase 2 (Cds2, Q99L43); Phosphatidate cytidylyltransferase 2 (Cds2, Q6NSU1); CDP-diacylglycerol--glycerol-3-phosphate 3-phosphatidyltransferase, mitochondrial (Pgs1, Q8BHF7); CDP-diacylglycerol--glycerol-3-phosphate 3-phosphatidyltransferase, mitochondrial (Pgs1, Q8R4R7); Phosphatidylglycerophosphatase and protein-tyrosine phosphatase 1 (Ptpmt1, Q66GT5); Phosphatidylglycerophosphatase and protein-tyrosine phosphatase 1 (Ptpmt1, Q9D622); Glycerol-3-phosphate acyltransferase; Cardiolipin synthase

Genes in the diagram:
Gpam, Crls1

Metabolites:
CDP-DG(22:6(4Z,7Z,10Z,13Z,16Z,19Z)/16:1(9Z)); Coenzyme A; Cytidine monophosphate; Cytidine triphosphate; Dihydroxyacetone phosphate; Docosahexaenoyl-CoA; Glycerol 3-phosphate; Hydrogen Ion; LysoPA(22:6(4Z,7Z,10Z,13Z,16Z,19Z)/0:0); NAD; NADH; PA(22:6(4Z,7Z,10Z,13Z,16Z,19Z)/16:1(9Z)); Palmitoleyl-CoA; PG(16:0/16:0); PGP(22:6(4Z,7Z,10Z,13Z,16Z,19Z)/16:1(9Z)); Phosphate; Pyrophosphate; Water

Description:
Cardiolipin (CL) is an important component of the inner mitochondrial membrane where it constitutes about 20% of the total lipid composition. It is essential for the optimal function of numerous enzymes that are involved in mitochondrial energy metabolism (Wikipedia). Cardiolipin biosynthesis occurs mainly in the mitochondria, but there also exists an alternative synthesis route for CDP-diacylglycerol that takes place in the endoplasmic reticulum. This second route may supplement this pathway. All membrane-localized enzymes are coloured dark green in the image. First, dihydroxyacetone phosphate (or glycerone phosphate) from glycolysis is used by the cytosolic enzyme glycerol-3-phosphate dehydrogenase [NAD(+)] to synthesize sn-glycerol 3-phosphate. Second, the mitochondrial outer membrane enzyme glycerol-3-phosphate acyltransferase esterifies an acyl-group to the sn-1 position of sn-glycerol 3-phosphate to form 1-acyl-sn-glycerol 3-phosphate (lysophosphatidic acid or LPA). Third, the enzyme 1-acyl-sn-glycerol-3-phosphate acyltransferase converts LPA into phosphatidic acid (PA or 1,2-diacyl-sn-glycerol 3-phosphate) by esterifying an acyl-group to the sn-2 position of the glycerol backbone. PA is then transferred to the inner mitochondrial membrane to continue cardiolipin synthesis. Fourth, magnesium-dependent phosphatidate cytidylyltransferase catalyzes the conversion of PA into CDP-diacylglycerol. Fifth, CDP-diacylglycerol--glycerol-3-phosphate 3-phosphatidyltransferase synthesizes phosphatidylglycerophosphate (PGP). Sixth, phosphatidylglycerophosphatase and protein-tyrosine phosphatase dephosphorylates PGP to form phosphatidylglycerol (PG). Last, cardiolipin synthase catalyzes the synthesis of cardiolipin by transferring a phosphatidyl group from a second CDP-diacylglycerol to PG. It requires a divalent metal cation cofactor.

References:
PMID 3027100, PMID 3755721, PMID 3015943, PMID 1721057, PMID 16682971, PMID 16141072